One subsystem of SRR9205572.asm1 (Gibbons-Lab/2021_microbiome_course_data), a genome-scale metabolic model of an organism or community that the file does not name: 6 reactions and 5 genes.
The model file names no subsystems; reactions are grouped by the subsystem or pathway that their identifiers have in BiGG, VMH, KEGG or MetaCyc, so a group may be only a fragment of its pathway.

1. Acetyl-CoA synthase (propionate), EC 6.2.1.17
   ATP + Coenzyme A + Propionate (n-C3:0) → AMP + Propanoyl-CoA + Diphosphate  (cytosol)
   Genes: k141_66_155

2. PACPT_1
   Coenzyme A + Propionyladenylate ⇌ AMP + Propanoyl-CoA  (cytosol)
   Genes: k141_66_155

3. Propionyl-CoA carboxylase, EC 6.4.1.3
   ATP + Bicarbonate + Propanoyl-CoA → ADP + H+ + (S)-Methylmalonyl-CoA + Phosphate  (cytosol)
   Genes: k141_106_68 or k141_121_21 or k141_50_24

4. PPNDH2
   Flavin adenine dinucleotide oxidized + Propanoyl-CoA ⇌ Flavin adenine dinucleotide reduced + Propenoyl-CoA  (cytosol)
   Genes: k141_60_339

5. APAT_1
   ATP + Propionate (n-C3:0) ⇌ Propionyladenylate + Diphosphate  (cytosol)
   Genes: k141_66_155

6. (S)-Methylmalonate semialdehyde:NAD+ oxidoreductase (CoA-propanoylating), EC 1.2.1.27
   Coenzyme A + (S)-Methylmalonate semialdehyde + Nicotinamide adenine dinucleotide → CO2 + Nicotinamide adenine dinucleotide - reduced + Propanoyl-CoA  (cytosol)
   Genes: k141_60_339

Genes: k141_66_155, k141_60_339, k141_106_68, k141_121_21, k141_50_24

Subsystem: Propanoate metabolism